Membrane Lipid Metabolism in Pseudomonas putida KT2440
Subsystem of m9-EX_glc_e:7.44Context_Model (extrevaro/e-merlin), a genome-scale metabolic model of Pseudomonas putida KT2440. It holds 44 reactions and 25 genes.
The model file names no subsystems; reactions are grouped by the subsystem or pathway that their identifiers have in BiGG, VMH, KEGG or MetaCyc, so a group may be only a fragment of its pathway.

1. Acyl-CoA dehydrogenase (octadecanoyl-CoA)
   FAD + Stearoyl-CoA (n-C18:0CoA) <=> FADH2 + Trans-Octadec-2-enoyl-CoA  (cytosol)
   Genes: PP_0368 or PP_1893

2. 3-hydroxyacyl-CoA dehydratase (3-hydroxyoctadecanoyl-CoA), EC 4.2.1.134, 4.2.1.17
   (S)-3-Hydroxyoctadecanoyl-CoA <=> H2O + Trans-Octadec-2-enoyl-CoA  (cytosol)
   Genes: PP_2136 or PP_2217

3. 3-hydroxyacyl-CoA dehydratase (3-hydroxyoctanoyl-CoA), EC 4.2.1.17, 4.2.1.74
   (S)-3-Hydroxyoctanoyl-CoA <=> H2O + Trans-Oct-2-enoyl-CoA  (cytosol)
   Genes: PP_2047 or PP_2136 or PP_2217

4. Acyl-CoA dehydrogenase (octanoyl-CoA), EC 1.3.3.6, 1.3.8.7, 1.3.8.8
   FAD + Octanoyl-CoA (n-C8:0CoA) <=> FADH2 + Trans-Oct-2-enoyl-CoA  (cytosol)
   Genes: PP_1893 or PP_2039 or PP_2048

5. 3-hydroxyacyl-CoA dehydratase (3-hydroxydecanoyl-CoA), EC 4.2.1.17, 4.2.1.74
   (S)-3-Hydroxydecanoyl-CoA <=> Trans-Dec-2-enoyl-CoA + H2O  (cytosol)
   Genes: PP_2047 or PP_2136 or PP_2217

6. Acyl-CoA dehydrogenase (decanoyl-CoA), EC 1.3.99.3
   Decanoyl-CoA (n-C10:0CoA) + FAD <=> Trans-Dec-2-enoyl-CoA + FADH2  (cytosol)
   Genes: PP_1893 or PP_2039 or PP_2048 or PP_2437

7. 3-hydroxyacyl-CoA dehydratase (3-hydroxydodecanoyl-CoA), EC 4.2.1.17, 4.2.1.74
   (S)-3-Hydroxydodecanoyl-CoA <=> Trans-Dodec-2-enoyl-CoA + H2O  (cytosol)
   Genes: PP_2047 or PP_2136 or PP_2217

8. Acyl-CoA dehydrogenase (dodecanoyl-CoA), EC 1.3.3.6, 1.3.8.7, 1.3.8.8
   Dodecanoyl-CoA (n-C12:0CoA) + FAD <=> Trans-Dodec-2-enoyl-CoA + FADH2  (cytosol)
   Genes: PP_1893 or PP_2039 or PP_2048 or PP_2437

9. 3-hydroxyacyl-CoA dehydratase (3-hydroxytetradecanoyl-CoA), EC 4.2.1.17, 4.2.1.74
   (S)-3-Hydroxytetradecanoyl-CoA <=> H2O + Trans-Tetradec-2-enoyl-CoA  (cytosol)
   Genes: PP_2047 or PP_2136 or PP_2217

10. Acyl-CoA dehydrogenase (tetradecanoyl-CoA), EC 1.3.3.6, 1.3.8.7, 1.3.8.8
   FAD + Tetradecanoyl-CoA (n-C14:0CoA) <=> FADH2 + Trans-Tetradec-2-enoyl-CoA  (cytosol)
   Genes: PP_1893 or PP_2039 or PP_2048 or PP_2437

11. 3-hydroxyacyl-CoA dehydratase (3-hydroxyhexadecanoyl-CoA), EC 4.2.1.17, 4.2.1.74
   (S)-3-Hydroxyhexadecanoyl-CoA <=> H2O + Trans-Hexadec-2-enoyl-CoA  (cytosol)
   Genes: PP_2136 or PP_2217

12. Acyl-CoA dehydrogenase (hexadecanoyl-CoA), EC 1.3.3.6, 1.3.8.7, 1.3.8.8
   FAD + Palmitoyl-CoA (n-C16:0CoA) <=> FADH2 + Trans-Hexadec-2-enoyl-CoA  (cytosol)
   Genes: PP_0368 or PP_1893

13. 3-hydroxyacyl-CoA dehydrogenase (acetoacetyl-CoA), EC 1.1.1.35
   (S)-3-Hydroxybutanoyl-CoA + NAD+ => Acetoacetyl-CoA + H+ + NADH  (cytosol)
   Genes: PP_2136 or PP_2214 or PP_3755

14. 3-ketoacyl-CoA thiolase, EC 2.3.1.9
   Acetoacetyl-CoA + CoA => 2 Acetyl-CoA  (cytosol)
   Genes: PP_2137 or PP_2215

15. Beta-ketoacyl-ACP synthase (2), EC 2.3.1.180
   Acetyl-CoA + H+ + Malonyl-[acyl-carrier protein] => Acetoacetyl-ACP + CO2 + CoA  (cytosol)
   Genes: PP_4379 or PP_4545

16. Acetyl-CoA C-acetyltransferase, EC 2.3.1.9
   2 Acetyl-CoA <=> Acetoacetyl-CoA + CoA  (cytosol)
   Genes: PP_2051 or PP_3754 or PP_4636

17. Acetyl-CoA carboxylase, EC 6.4.1.2
   Acetyl-CoA + ATP C10H12N5O13P3 + Bicarbonate => ADP C10H12N5O10P2 + H+ + Malonyl CoA C24H33N7O19P3S + Phosphate  (cytosol)
   Genes: PP_0558 and PP_0559 and PP_1607 and PP_1996

18. Malonyl-CoA-ACP transacylase, EC 2.3.1.-, 2.3.1.0, 2.3.1.39
   Acyl carrier protein + Malonyl CoA C24H33N7O19P3S <=> CoA + Malonyl-[acyl-carrier protein]  (cytosol)
   Genes: PP_1913 and PP_1915

19. Beta-ketoacyl-ACP synthase, EC 2.3.1.-, 2.3.1.179, 2.3.1.180
   Acetyl-ACP + H+ + Malonyl-[acyl-carrier protein] => Acyl carrier protein + Acetoacetyl-ACP + CO2  (cytosol)
   Genes: PP_4175

20. Malonyl-ACP decarboxylase, EC 2.3.1, 4.1.1.87
   H+ + Malonyl-[acyl-carrier protein] => Acetyl-ACP + CO2  (cytosol)
   Genes: PP_4175

21. 3-hydroxyacyl-CoA dehydrogenase (3-oxohexanoyl-CoA), EC 1.1.1.211, 1.1.1.35
   (S)-3-Hydroxyhexanoyl-CoA + NAD+ => 3-Oxohexanoyl-CoA + H+ + NADH  (cytosol)
   Genes: PP_2136 or PP_2214

22. 3-ketoacyl-CoA thiolase
   3-Oxohexanoyl-CoA + CoA => Acetyl-CoA + Butanoyl-CoA  (cytosol)
   Genes: PP_2137 or PP_2215

23. Acyl-CoA dehydrogenase (butanoyl-CoA), EC 1.3.3.6, 1.3.8.1, 1.3.8.7
   Butanoyl-CoA + FAD <=> Crotonoyl-CoA + FADH2  (cytosol)
   Genes: PP_1893 or PP_2216

24. 3-hydroxyacyl-CoA dehydratase (3-hydroxybutanoyl-CoA), EC 4.2.1.150, 4.2.1.17, 4.2.1.55
   (S)-3-Hydroxybutanoyl-CoA <=> Crotonoyl-CoA + H2O  (cytosol)
   Genes: PP_2136 or PP_2217

25. 3-hydroxyacyl-CoA dehydrogenase (3-oxooctanoyl-CoA), EC 1.1.1.211, 1.1.1.35
   (S)-3-Hydroxyoctanoyl-CoA + NAD+ => 3-Oxooctanoyl-CoA + H+ + NADH  (cytosol)
   Genes: PP_2136 or PP_2214

26. 3-ketoacyl-CoA thiolase
   3-Oxooctanoyl-CoA + CoA => Acetyl-CoA + Hexanoyl-CoA (n-C6:0CoA)  (cytosol)
   Genes: PP_2137 or PP_2215

27. Acyl-CoA dehydrogenase (hexanoyl-CoA), EC 1.3.99.3
   FAD + Hexanoyl-CoA (n-C6:0CoA) <=> FADH2 + Trans-Hex-2-enoyl-CoA  (cytosol)
   Genes: PP_1893 or PP_2039 or PP_2048 or PP_2216

28. 3-hydroxyacyl-CoA dehydratase (3-hydroxyhexanoyl-CoA), EC 4.2.1.17, 4.2.1.74
   (S)-3-Hydroxyhexanoyl-CoA <=> H2O + Trans-Hex-2-enoyl-CoA  (cytosol)
   Genes: PP_2047 or PP_2136 or PP_2217

29. 3-hydroxyacyl-CoA dehydrogenase (3-oxodecanoyl-CoA), EC 1.1.1.211, 1.1.1.35
   (S)-3-Hydroxydecanoyl-CoA + NAD+ => 3-Oxodecanoyl-CoA + H+ + NADH  (cytosol)
   Genes: PP_2136 or PP_2214

30. 3-ketoacyl-CoA thiolase
   3-Oxodecanoyl-CoA + CoA => Acetyl-CoA + Octanoyl-CoA (n-C8:0CoA)  (cytosol)
   Genes: PP_2137 or PP_2215

31. 3-hydroxyacyl-CoA dehydrogenase (3-oxododecanoyl-CoA), EC 1.1.1.211, 1.1.1.35
   (S)-3-Hydroxydodecanoyl-CoA + NAD+ => 3-Oxododecanoyl-CoA + H+ + NADH  (cytosol)
   Genes: PP_2136 or PP_2214

32. 3-ketoacyl-CoA thiolase
   3-Oxododecanoyl-CoA + CoA => Acetyl-CoA + Decanoyl-CoA (n-C10:0CoA)  (cytosol)
   Genes: PP_2137 or PP_2215

33. 3-hydroxyacyl-CoA dehydrogenase (3-oxotetradecanoyl-CoA), EC 1.1.1.211, 1.1.1.35
   (S)-3-Hydroxytetradecanoyl-CoA + NAD+ => 3-Oxotetradecanoyl-CoA + H+ + NADH  (cytosol)
   Genes: PP_2136 or PP_2214

34. 3-ketoacyl-CoA thiolase
   3-Oxotetradecanoyl-CoA + CoA => Acetyl-CoA + Dodecanoyl-CoA (n-C12:0CoA)  (cytosol)
   Genes: PP_2137 or PP_2215

35. 3-hydroxyacyl-CoA dehydrogenase (3-oxohexadecanoyl-CoA), EC 1.1.1.211, 1.1.1.35
   (S)-3-Hydroxyhexadecanoyl-CoA + NAD+ => 3-Oxohexadecanoyl-CoA + H+ + NADH  (cytosol)
   Genes: PP_2136 or PP_2214

36. 3-ketoacyl-CoA thiolase
   3-Oxohexadecanoyl-CoA + CoA => Acetyl-CoA + Tetradecanoyl-CoA (n-C14:0CoA)  (cytosol)
   Genes: PP_2137 or PP_2215

37. 3-hydroxyacyl-CoA dehydrogenase (3-oxooctadecanoyl-CoA), EC 1.1.1.35
   (S)-3-Hydroxyoctadecanoyl-CoA + NAD+ => 3-Oxooctadecanoyl-CoA + H+ + NADH  (cytosol)
   Genes: PP_2136 or PP_2217

38. Acetyl-CoA acyltransferase (hexadecanoyl-CoA), (r)
   3-Oxooctadecanoyl-CoA + CoA => Acetyl-CoA + Palmitoyl-CoA (n-C16:0CoA)  (cytosol)
   Genes: PP_2137 or PP_2215

39. 3-hydroxyacyl-CoA dehydrogenase (3-hydroxyacyl-CoA dehydrogenase (3-oxovaleryl-CoA))
   3-Hydroxypentoyl-CoA + NAD+ => 3-Ocopentanoyl-CoA + H+ + NADH  (cytosol)
   Genes: PP_2136 or PP_2214

40. Acetyl-CoA C-acyltransferase (3-oxovaleryl-CoA)
   3-Ocopentanoyl-CoA + CoA => Acetyl-CoA + Propanoyl-CoA  (cytosol)
   Genes: PP_2137 or PP_2215

41. 3-cis-2-trans-enoyl-CoA isomerase, EC 5.3.3.8
   Hexadecenoyl-CoA (n-C16:1CoA) => Trans-Hexadec-2-enoyl-CoA  (cytosol)
   Genes: PP_2136

42. 3-cis-2-trans-enoyl-CoA isomerase, EC 5.3.3.8
   Octadecenoyl-CoA (n-C18:1CoA) => Trans-Octadec-2-enoyl-CoA  (cytosol)
   Genes: PP_2136

43. 3-cis-2-trans-enoyl-CoA isomerase, EC 5.3.3.8
   Tetradecenoyl-CoA (n-C14:1CoA) => Trans-Tetradec-2-enoyl-CoA  (cytosol)
   Genes: PP_2136

44. 3-hydroxyacyl-CoA dehydratase (3-hydroxypentanoyl-CoA)
   3-Hydroxypentoyl-CoA <=> H2O + Pent-2-enoyl-CoA  (cytosol)
   Genes: PP_2136 or PP_2217